One subsystem of filtered-Reactions.tbl (DriesClose/Validation-PaRMMoSaHN), a genome-scale metabolic model of an organism or community that the file does not name: 6 reactions and 3 genes.

reaction | equation | compartment | EC | gene rule | PMID
acetyl-CoA:2-oxoglutarate C-acetyltransferase (thioester-hydrolysing, carboxymethyl forming) | H+ + CoA + Homocitrate <-> H2O + 2-Oxoglutarate + Acetyl-CoA | cytosol | 2.3.3.14, 4.1.3.21 | - | -
Isocitrate:NAD+ oxidoreductase (decarboxylating) | NAD + Isocitrate -> CO2 + NADH + 2-Oxoglutarate | cytosol | 1.1.1.87, 1.1.1.286 | KDHFCO_03385 or KDHFCO_06725 | -
(1R,2S)-1-hydroxybutane-1,2,4-tricarboxylate:NAD+ oxidoreductase (decarboxylating) | NAD + Homoisocitrate -> CO2 + NADH + 2-Oxoadipate | cytosol | 1.1.1.87, 1.1.1.286 | KDHFCO_03385 or KDHFCO_06725 | -
Homoisocitrate hydro-lyase | Homoisocitrate <-> H2O + cis-Homoaconitate | cytosol | 4.2.1.36 | KDHFCO_06715 | -
Isocitrate:NAD+ oxidoreductase (decarboxylating) | NAD + D-threo-Isocitric acid -> CO2 + NADH + 2-Oxoglutarate | cytosol | 1.1.1.87, 1.1.1.286 | KDHFCO_03385 or KDHFCO_06725 | -
Isocitrate:NAD+ oxidoreductase (decarboxylating) | NAD + D-erythro-Isocitric acid -> CO2 + NADH + 2-Oxoglutarate | cytosol | 1.1.1.87, 1.1.1.286 | KDHFCO_03385 or KDHFCO_06725 | -

Genes: KDHFCO_03385, KDHFCO_06725, KDHFCO_06715

Subsystem: coenzyme B biosynthesis